MegaModel for ASV01464;seqs=6653;samples=108 from 1 members (ModelSEED/MicrobiomeNotebooks): Glycolysis / Gluconeogenesis
Organism: an organism or community that the file does not name
11 reactions and 10 genes.
The model file names no subsystems; reactions are grouped by the subsystem or pathway that their identifiers have in BiGG, VMH, KEGG or MetaCyc, so a group may be only a fragment of its pathway.

1. Enolase, EC 4.2.1.11
   D-Glycerate 2-phosphate ⇌ Water + Phosphoenolpyruvate  (cytosol)
   Genes: SFHG_RS09645

2. Pyruvate Kinase, EC 2.7.1.40
   ADP + proton + Phosphoenolpyruvate → ATP + Pyruvate  (cytosol)
   Genes: SFHG_RS02235

3. L-Lactate Dehydrogenase, EC 1.1.1.27
   L-lactate + Nicotinamide adenine dinucleotide ⇌ proton + Nicotinamide adenine dinucleotide - reduced + Pyruvate  (cytosol)
   Genes: SFHG_RS00250

4. Fructose-Bisphosphate Aldolase, EC 4.1.2.13
   D-Fructose 1,6-bisphosphate ⇌ Dihydroxyacetone phosphate + Glyceraldehyde 3-phosphate  (cytosol)
   Genes: SFHG_RS00455

5. Triose-Phosphate Isomerase, EC 5.3.1.1
   Dihydroxyacetone phosphate ⇌ Glyceraldehyde 3-phosphate  (cytosol)
   Genes: SFHG_RS04630

6. Glyceraldehyde-3-Phosphate Dehydrogenase, EC 1.2.1.12, 1.2.1.59
   Glyceraldehyde 3-phosphate + Nicotinamide adenine dinucleotide + hydrogenphosphate ⇌ 3-Phospho-D-glyceroyl phosphate + proton + Nicotinamide adenine dinucleotide - reduced  (cytosol)
   Genes: SFHG_RS04640

7. Phosphoglycerate Kinase, EC 2.7.2.3
   3-Phospho-D-glycerate + ATP ⇌ 3-Phospho-D-glyceroyl phosphate + ADP  (cytosol)
   Genes: SFHG_RS04635

8. Fructose-Bisphosphatase, EC 3.1.3.11
   D-Fructose 1,6-bisphosphate + Water → D-Fructose 6-phosphate + hydrogenphosphate  (cytosol)
   Genes: SFHG_RS02515

9. beta-D-Glucose 6-phosphate ketol-isomerase, EC 5.3.1.9
   beta-D-glucose 6-phosphate ⇌ D-Fructose 6-phosphate  (cytosol)
   Genes: SFHG_RS00245

10. Glucose-6-Phosphate Isomerase, EC 5.3.1.9
   D-Glucose 6-phosphate ⇌ D-Fructose 6-phosphate  (cytosol)
   Genes: SFHG_RS00245

11. Phosphoglycerate Mutase, EC 5.4.2.1, 5.4.2.11, 5.4.2.12
   D-Glycerate 2-phosphate ⇌ 3-Phospho-D-glycerate  (cytosol)
   Genes: SFHG_RS04625

Genes: SFHG_RS09645, SFHG_RS00455, SFHG_RS02515, SFHG_RS00245, SFHG_RS04640, SFHG_RS00250, SFHG_RS04635, SFHG_RS04625, SFHG_RS02235, SFHG_RS04630